One subsystem of Clostridium_sp_M62 (aitorres2/Analysis-of-Metabolic-Interactions-in-a-Synthetic-Consortium-Including-Butyrogenic-Gut-Microbes), a genome-scale metabolic model of an organism or community that the file does not name: 21 reactions and 3 genes.

1. Acetyl-CoA:acetyl-CoA C-acetyltransferase, EC 2.3.1.16, 2.3.1.9
   2 Acetyl-CoA ⇌ CoA + Acetoacetyl-CoA  (cytosol)
   Genes: contig_34_83763_82588

2. (S)-3-Hydroxybutanoyl-CoA:NAD+ oxidoreductase, EC 1.1.1.35
   NAD + (S)-3-Hydroxybutyryl-CoA ⇌ H+ + NADH + Acetoacetyl-CoA  (cytosol)
   Genes: contig_34_81391_80561

3. butanoyl-CoA:acetyl-CoA C-butanoyltransferase, EC 2.3.1.9, 2.3.1.16
   Acetyl-CoA + Butyryl-CoA ⇌ CoA + 3-Oxohexanoyl-CoA  (cytosol)
   Genes: contig_34_83769_82594

4. (S)-Hydroxyhexanoyl-CoA:NAD+ oxidoreductase, EC 1.1.1.35
   NAD + (S)-Hydroxyhexanoyl-CoA ⇌ H+ + NADH + 3-Oxohexanoyl-CoA  (cytosol)
   Genes: contig_34_81391_80561

5. (S)-3-Hydroxyhexadecanoyl-CoA:NAD+ oxidoreductase, EC 1.1.1.35
   NAD + (S)-3-Hydroxyhexadecanoyl-CoA ⇌ H+ + NADH + 3-Oxopalmitoyl-CoA  (cytosol)
   Genes: contig_34_81391_80561

6. (S)-3-Hydroxydodecanoyl-CoA:NAD+ oxidoreductase, EC 1.1.1.35
   NAD + (S)-3-Hydroxydodecanoyl-CoA ⇌ H+ + NADH + 3-Oxododecanoyl-CoA  (cytosol)
   Genes: contig_34_81391_80561

7. (S)-Hydroxydecanoyl-CoA:NAD+ oxidoreductase, EC 1.1.1.35
   NAD + (S)-Hydroxydecanoyl-CoA ⇌ H+ + NADH + 3-Oxodecanoyl-CoA  (cytosol)
   Genes: contig_34_81391_80561

8. (S)-Hydroxyoctanoyl-CoA:NAD+ oxidoreductase, EC 1.1.1.35
   NAD + (S)-Hydroxyoctanoyl-CoA ⇌ H+ + NADH + 3-Oxooctanoyl-CoA  (cytosol)
   Genes: contig_34_81391_80561

9. 3alpha,7alpha,24-trihydroxy-5beta-cholestanoyl-CoA:NAD+ oxidoreductase, EC 1.1.1.35
   NAD + 3alpha,7alpha,24-Trihydroxy-5beta-cholestanoyl-CoA ⇌ H+ + NADH + 3alpha,7alpha-Dihydroxy-5beta-24-oxocholestanoyl-CoA  (cytosol)
   Genes: contig_34_81391_80561

10. 3alpha,7alpha,12alpha,24-tetrahydroxy-5beta-cholestanoyl-CoA:NAD+ oxidoreductase, EC 1.1.1.35
   NAD + 3alpha,7alpha,12alpha,24-Tetrahydroxy-5beta-cholestanoyl-CoA ⇌ H+ + NADH + 3alpha,7alpha,12alpha-Trihydroxy-5beta-24-oxocholestanoyl-CoA  (cytosol)
   Genes: contig_34_81391_80561

11. 3alpha,7alpha,12alpha,24-tetrahydroxy-5beta-cholestanoyl-CoA:NAD+ oxidoreductase, EC 1.1.1.35
   NAD + (24R,25R)-3alpha,7alpha,12alpha,24-Tetrahydroxy-5beta-cholestan-26- oyl-CoA ⇌ H+ + NADH + 3alpha,7alpha,12alpha-Trihydroxy-5beta-24-oxocholestanoyl-CoA  (cytosol)
   Genes: contig_34_81391_80561

12. (3S)-3-Hydroxyacyl-CoA:NAD+ oxidoreductase, EC 1.1.1.35
   NAD + (Hydroxymethylphenyl)succinyl-CoA ⇌ H+ + NADH + Benzoylsuccinyl-CoA  (cytosol)
   Genes: contig_34_81391_80561

13. (S)-3-hydroxyacyl-CoA:NAD+ oxidoreductase, EC 1.1.1.35
   H+ + NADH + 3-Oxoadipyl-CoA → NAD + (3S)-3-Hydroxyadipyl-CoA  (cytosol)
   Genes: contig_34_81391_80561

14. (3S)-3-Hydroxyacyl-CoA:NAD+ oxidoreductase, EC 1.1.1.35
   NAD + (S)-3-Hydroxyacyl-CoA ⇌ H+ + NADH + 3-Oxoacyl-CoA  (cytosol)
   Genes: contig_34_81391_80561

15. (S)-3-Hydroxytetradecanoyl-CoA:NAD+ oxidoreductase, EC 1.1.1.35
   H+ + NADH + 3-Oxotetradecanoyl-CoA → NAD + (S)-3-Hydroxytetradecanoyl-CoA  (cytosol)
   Genes: contig_34_81391_80561

16. rxn07680, EC 1.1.1.35
   NAD + 3-Hydroxy-OPC8-CoA ⇌ H+ + NADH + 3-Oxo-OPC8-CoA  (cytosol)
   Genes: contig_34_81391_80561

17. rxn07684, EC 1.1.1.35
   NAD + 3-Hydroxy-OPC6-CoA ⇌ H+ + NADH + 3-Oxo-OPC6-CoA  (cytosol)
   Genes: contig_34_81391_80561

18. rxn07688, EC 1.1.1.35
   NAD + 3-Hydroxy-OPC4-CoA ⇌ H+ + NADH + 3-Oxo-OPC4-CoA  (cytosol)
   Genes: contig_34_81391_80561

19. 3-hydroxy-5-methylhex-4-enoyl-CoA:NAD+ oxidoreductase, EC 1.1.1.35
   NAD + 3-Hydroxy-5-methylhex-4-enoyl-CoA ⇌ H+ + NADH + 5-Methyl-3-oxo-4-hexenoyl-CoA  (cytosol)
   Genes: contig_34_81391_80561

20. 3-hydroxyacyl-CoA dehydrogenase (3-oxooctadecanoyl-CoA), EC 1.1.1.35
   NAD + (S)-3-Hydroxyoctadecanoyl-CoA → H+ + NADH + 3-Oxostearoyl-CoA  (cytosol)
   Genes: contig_34_81391_80561

21. 3-Hydroxy-2-methylpropanoate:NAD+ oxidoreductase, EC 1.1.1.35
   NAD + (2R)-3-hydroxy-2-methylpropanoate ⇌ H+ + NADH + (2S)-2-methyl-3-oxopropanoate  (cytosol)
   Genes: contig_34_81391_80561

Subsystem: methyl tert-butyl ether degradation